Cardiolipin Biosynthesis CL(16:0/19:0cycw8/16:0/19:0cycw8) (SMP0672738)

Organism: Escherichia coli O157:H7
Category: Metabolite Pathway / Metabolic

Description:
Phospholipids are membrane components in E. coli. The major phospholipids of E. coli are phosphatidylethanolamine, phosphatidylglycerol, and cardiolipin. All phospholipids contain sn-glycerol-3-phosphate esterified with fatty acids at the sn-1 and sn-2 positions. The reaction starts from a glycerone phosphate (dihydroxyacetone phosphate) produced in glycolysis. The glycerone phosphate is transformed into an sn-glycerol 3-phosphate (glycerol 3 phosphate) by NADPH-driven glycerol-3-phosphate dehydrogenase. sn-Glycerol 3-phosphate is transformed to a 1-acyl-sn-glycerol 3-phosphate (lysophosphatidic acid). This can be achieved by an sn-glycerol-3-phosphate acyltransferase that interacts either with a long-chain acyl-CoA or with an acyl-[acp]. The 1-acyl-sn-glycerol 3-phosphate is transformed into a 1,2-diacyl-sn-glycerol 3-phosphate (phosphatidic acid) through a 1-acylglycerol-3-phosphate O-acyltransferase. This compound is then converted into a CPD-diacylglycerol through a CTP phosphatidate cytididyltransferase. CPD-diacylglycerol can be transformed either into an L-1-phosphatidylserine or an L-1-phosphatidylglycerol-phosphate through a phosphatidylserine synthase or a phosphatidylglycerophosphate synthase, respectively. The L-1-phosphatidylserine transforms into L-1-phosphatidylethanolamine through a phosphatidylserine decarboxylase. On the other hand, L-1-phosphatidylglycerol-phosphate gets transformed into an L-1-phosphatidyl-glycerol through a phosphatidylglycerophosphatase. These 2 products combine to produce a cardiolipin and an ethanolamine. The L-1 phosphatidyl-glycerol can also interact with cardiolipin synthase resulting in a glycerol and a cardiolipin.

References:
PMID 8041620, PMID 9278503, PMID 16738553, PMID 10074094, PMID 6251087, PMID 6997313, PMID 1557036, PMID 2995358, PMID 2002065, PMID 9205837, PMID 3042771, PMID 7610040, PMID 3003065, PMID 8195097, PMID 9097040, PMID 2846511, PMID 8940025